# Biosynthesis of amino acids - Ignatzschineria rhizosphaerae
KEGG pathway ign01230
Organism: Ignatzschineria rhizosphaerae (Prokaryotes > Bacteria > other Gammaproteobacteria > Ignatzschineria)
The steps and any description are KEGG's general ones. This genome's genes are matched to them by orthology.
Only part of this genome's gene assignments is listed here.
Class: Pathway map

Valine/isoleucine biosynthesis, pyruvate => valine / 2-oxobutanoate => isoleucine (module M00019, complete in this genome)
1) Pyruvate => (S)-2-Acetolactate. (S)-2-Acetolactate + CO2 <=> 2 Pyruvate (R00226, EC 2.2.1.6). Catalysed by acetolactate synthase I/II/III large subunit: MMG00_00085, MMG00_00300, ilvB (MMG00_02805), MMG00_07060, MMG00_11840; acetolactate synthase I/III small subunit: ilvN (MMG00_02800).
2) (S)-2-Acetolactate <=> 3-Hydroxy-3-methyl-2-oxobutanoic acid (R05071, EC 1.1.1.86). Catalysed by ketol-acid reductoisomerase: ilvC (MMG00_02795).
3) 3-Hydroxy-3-methyl-2-oxobutanoic acid => (R)-2,3-Dihydroxy-3-methylbutanoate. (R)-2,3-Dihydroxy-3-methylbutanoate + NADP+ <=> 3-Hydroxy-3-methyl-2-oxobutanoic acid + NADPH + H+ (R04440, EC 1.1.1.86). Catalysed by ketol-acid reductoisomerase: ilvC.
  Alternative to steps 2-3: (S)-2-Acetolactate => (R)-2,3-Dihydroxy-3-methylbutanoate. (R)-2,3-Dihydroxy-3-methylbutanoate + NADP+ <=> (S)-2-Acetolactate + NADPH + H+ (R04439, EC 1.1.1.86). Catalysed by ketol-acid reductoisomerase: ilvC.
4) (R)-2,3-Dihydroxy-3-methylbutanoate => 3-Methyl-2-oxobutanoic acid. (R)-2,3-Dihydroxy-3-methylbutanoate <=> 3-Methyl-2-oxobutanoic acid + H2O (R04441, EC 4.2.1.9). Catalysed by dihydroxy-acid dehydratase: ilvD (MMG00_03230).
5) 3-Methyl-2-oxobutanoic acid <=> L-Valine. L-Valine + 2-Oxoglutarate <=> 3-Methyl-2-oxobutanoic acid + L-Glutamate (R01214, EC 2.6.1.42). Catalysed by branched-chain amino acid aminotransferase: MMG00_07315.
6) New starting compound: 2-Oxobutanoate => (S)-2-Aceto-2-hydroxybutanoate. Pyruvate + 2-Oxobutanoate <=> (S)-2-Aceto-2-hydroxybutanoate + CO2 (R08648, EC 2.2.1.6). Catalysed by acetolactate synthase I/II/III large subunit: MMG00_00085, MMG00_00300, ilvB, MMG00_07060, MMG00_11840; acetolactate synthase I/III small subunit: ilvN.
7) (S)-2-Aceto-2-hydroxybutanoate <=> (R)-3-Hydroxy-3-methyl-2-oxopentanoate (R05069, EC 1.1.1.86). Catalysed by ketol-acid reductoisomerase: ilvC.
8) (R)-3-Hydroxy-3-methyl-2-oxopentanoate => (R)-2,3-Dihydroxy-3-methylpentanoate. (R)-2,3-Dihydroxy-3-methylpentanoate + NADP+ <=> (R)-3-Hydroxy-3-methyl-2-oxopentanoate + NADPH + H+ (R05068, EC 1.1.1.86). Catalysed by ketol-acid reductoisomerase: ilvC.
9) (R)-2,3-Dihydroxy-3-methylpentanoate => (S)-3-Methyl-2-oxopentanoic acid. (R)-2,3-Dihydroxy-3-methylpentanoate <=> (S)-3-Methyl-2-oxopentanoic acid + H2O (R05070, EC 4.2.1.9). Catalysed by dihydroxy-acid dehydratase: ilvD.
10) (S)-3-Methyl-2-oxopentanoic acid <=> L-Isoleucine. L-Isoleucine + 2-Oxoglutarate <=> (S)-3-Methyl-2-oxopentanoic acid + L-Glutamate (R02199, EC 2.6.1.42). Catalysed by branched-chain amino acid aminotransferase: MMG00_07315.

Lysine biosynthesis, DAP dehydrogenase pathway, aspartate => lysine (module M00526, complete in this genome)
1) L-Aspartate => 4-Phospho-L-aspartate. ATP + L-Aspartate <=> ADP + 4-Phospho-L-aspartate (R00480, EC 2.7.2.4). Catalysed by aspartate kinase: MMG00_07205.
2) 4-Phospho-L-aspartate => L-Aspartate 4-semialdehyde. L-Aspartate 4-semialdehyde + Orthophosphate + NADP+ <=> 4-Phospho-L-aspartate + NADPH + H+ (R02291, EC 1.2.1.11). Catalysed by aspartate-semialdehyde dehydrogenase: asd (MMG00_03715).
3) L-Aspartate 4-semialdehyde => (2S,4S)-4-Hydroxy-2,3,4,5-tetrahydrodipicolinate. L-Aspartate 4-semialdehyde + Pyruvate <=> (2S,4S)-4-Hydroxy-2,3,4,5-tetrahydrodipicolinate + H2O (R10147, EC 4.3.3.7). Catalysed by 4-hydroxy-tetrahydrodipicolinate synthase: MMG00_02590, dapA (MMG00_07670).
4) (2S,4S)-4-Hydroxy-2,3,4,5-tetrahydrodipicolinate => 2,3,4,5-Tetrahydrodipicolinate. 2,3,4,5-Tetrahydrodipicolinate + NAD+ + H2O <=> (2S,4S)-4-Hydroxy-2,3,4,5-tetrahydrodipicolinate + NADH + H+ (R04198, EC 1.17.1.8). Catalysed by 4-hydroxy-tetrahydrodipicolinate reductase: dapB (MMG00_14100). Alternatively: 2,3,4,5-Tetrahydrodipicolinate + NADP+ + H2O <=> (2S,4S)-4-Hydroxy-2,3,4,5-tetrahydrodipicolinate + NADPH + H+ (R04199, EC 1.17.1.8). Catalysed by 4-hydroxy-tetrahydrodipicolinate reductase: dapB.
5) 2,3,4,5-Tetrahydrodipicolinate => L-2-Amino-6-oxoheptanedioate. L-2-Amino-6-oxoheptanedioate <=> 2,3,4,5-Tetrahydrodipicolinate + H2O (R04336). Non-enzymatic.
6) L-2-Amino-6-oxoheptanedioate => meso-2,6-Diaminoheptanedioate. meso-2,6-Diaminoheptanedioate + NADP+ + H2O <=> L-2-Amino-6-oxoheptanedioate + Ammonia + NADPH + H+ (R02755, EC 1.4.1.16). Catalysed by diaminopimelate dehydrogenase: MMG00_08780.
7) meso-2,6-Diaminoheptanedioate => L-Lysine. meso-2,6-Diaminoheptanedioate <=> L-Lysine + CO2 (R00451, EC 4.1.1.20). Catalysed by diaminopimelate decarboxylase: lysA (MMG00_11895).

Shikimate pathway, phosphoenolpyruvate + erythrose-4P => chorismate (module M00022, complete in this genome)
1) Phosphoenolpyruvate + D-Erythrose 4-phosphate => 2-Dehydro-3-deoxy-D-arabino-heptonate 7-phosphate. Phosphoenolpyruvate + D-Erythrose 4-phosphate + H2O <=> 2-Dehydro-3-deoxy-D-arabino-heptonate 7-phosphate + Orthophosphate (R01826, EC 2.5.1.54). Catalysed by 3-deoxy-7-phosphoheptulonate synthase: MMG00_02790.
2) 2-Dehydro-3-deoxy-D-arabino-heptonate 7-phosphate => 3-Dehydroquinate. 2-Dehydro-3-deoxy-D-arabino-heptonate 7-phosphate <=> 3-Dehydroquinate + Orthophosphate (R03083, EC 4.2.3.4). Catalysed by 3-dehydroquinate synthase: aroB (MMG00_02320).
3) 3-Dehydroquinate => 3-Dehydroshikimate. 3-Dehydroquinate <=> 3-Dehydroshikimate + H2O (R03084, EC 4.2.1.10). Catalysed by 3-dehydroquinate dehydratase II: aroQ (MMG00_01270).
4) 3-Dehydroshikimate => Shikimate. Shikimate + NADP+ <=> 3-Dehydroshikimate + NADPH + H+ (R02413, EC 1.1.1.25). Catalysed by shikimate dehydrogenase: aroE (MMG00_07655).
5) Shikimate => Shikimate 3-phosphate. ATP + Shikimate <=> ADP + Shikimate 3-phosphate (R02412, EC 2.7.1.71). Catalysed by shikimate kinase: MMG00_02315.
6) Shikimate 3-phosphate => 5-O-(1-Carboxyvinyl)-3-phosphoshikimate. Phosphoenolpyruvate + Shikimate 3-phosphate <=> Orthophosphate + 5-O-(1-Carboxyvinyl)-3-phosphoshikimate (R03460, EC 2.5.1.19). Catalysed by 3-phosphoshikimate 1-carboxyvinyltransferase: aroA (MMG00_11415).
7) 5-O-(1-Carboxyvinyl)-3-phosphoshikimate => Chorismate. 5-O-(1-Carboxyvinyl)-3-phosphoshikimate <=> Chorismate + Orthophosphate (R01714, EC 4.2.3.5). Catalysed by chorismate synthase: aroC (MMG00_06190).

Ornithine biosynthesis, glutamate => ornithine (module M00028, complete in this genome)
1) L-Glutamate => N-Acetyl-L-glutamate. Acetyl-CoA + L-Glutamate <=> CoA + N-Acetyl-L-glutamate (R00259, EC 2.3.1.1). Catalysed by glutamate N-acetyltransferase / amino-acid N-acetyltransferase: argJ (MMG00_06850).
2) N-Acetyl-L-glutamate => N-Acetyl-L-glutamate 5-phosphate. ATP + N-Acetyl-L-glutamate <=> ADP + N-Acetyl-L-glutamate 5-phosphate (R02649, EC 2.7.2.8). Catalysed by acetylglutamate kinase: argB (MMG00_06845).
3) N-Acetyl-L-glutamate 5-phosphate => N-Acetyl-L-glutamate 5-semialdehyde. N-Acetyl-L-glutamate 5-semialdehyde + Orthophosphate + NADP+ <=> N-Acetyl-L-glutamate 5-phosphate + NADPH + H+ (R03443, EC 1.2.1.38). Catalysed by N-acetyl-gamma-glutamyl-phosphate reductase: argC (MMG00_06855).
4) N-Acetyl-L-glutamate 5-semialdehyde => N-Acetylornithine. N-Acetylornithine + 2-Oxoglutarate <=> N-Acetyl-L-glutamate 5-semialdehyde + L-Glutamate (R02283, EC 2.6.1.11). Catalysed by acetylornithine/N-succinyldiaminopimelate aminotransferase: MMG00_06840.
5) N-Acetylornithine => L-Ornithine. N-Acetylornithine + H2O <=> Acetate + L-Ornithine (R00669, EC 3.5.1.16). Catalysed by acetylornithine deacetylase: MMG00_09045. Alternatively: N-Acetylornithine + L-Glutamate <=> L-Ornithine + N-Acetyl-L-glutamate (R02282, EC 2.3.1.35). Catalysed by glutamate N-acetyltransferase / amino-acid N-acetyltransferase: argJ.

Glycolysis, core module involving three-carbon compounds (module M00002, complete in this genome)
1) Glycerone phosphate <=> D-Glyceraldehyde 3-phosphate. D-Glyceraldehyde 3-phosphate <=> Glycerone phosphate (R01015, EC 5.3.1.1). Catalysed by triosephosphate isomerase (TIM): tpiA (MMG00_01120).
2) D-Glyceraldehyde 3-phosphate <=> 3-Phospho-D-glyceroyl phosphate. D-Glyceraldehyde 3-phosphate + Orthophosphate + NAD+ <=> 3-Phospho-D-glyceroyl phosphate + NADH + H+ (R01061, EC 1.2.1.12). Catalysed by glyceraldehyde 3-phosphate dehydrogenase (phosphorylating): gap (MMG00_06145).
3) 3-Phospho-D-glyceroyl phosphate <=> 3-Phospho-D-glycerate. ATP + 3-Phospho-D-glycerate <=> ADP + 3-Phospho-D-glyceroyl phosphate (R01512, EC 2.7.2.3). Catalysed by phosphoglycerate kinase: MMG00_07625.
4) 3-Phospho-D-glycerate <=> 2-Phospho-D-glycerate. 2-Phospho-D-glycerate <=> 3-Phospho-D-glycerate (R01518, EC 5.4.2.12). Catalysed by 2,3-bisphosphoglycerate-independent phosphoglycerate mutase: gpmI (MMG00_00975).
5) 2-Phospho-D-glycerate <=> Phosphoenolpyruvate. 2-Phospho-D-glycerate <=> Phosphoenolpyruvate + H2O (R00658, EC 4.2.1.11). Catalysed by enolase 1/2/3: eno (MMG00_11620).
6) Phosphoenolpyruvate => Pyruvate. ATP + Pyruvate <=> ADP + Phosphoenolpyruvate (R00200, EC 2.7.1.40). Catalysed by pyruvate kinase: pyk (MMG00_11095).

Pentose phosphate pathway, non-oxidative phase, fructose-6P => ribose-5P (module M00007, complete in this genome)
1) D-Fructose 6-phosphate + D-Glyceraldehyde 3-phosphate <=> D-Erythrose 4-phosphate + D-Xylulose 5-phosphate (R01067, EC 2.2.1.1). Catalysed by transketolase: tkt (MMG00_01670).
2) D-Erythrose 4-phosphate + D-Fructose 6-phosphate <=> Sedoheptulose 7-phosphate + D-Glyceraldehyde 3-phosphate. Sedoheptulose 7-phosphate + D-Glyceraldehyde 3-phosphate <=> D-Erythrose 4-phosphate + D-Fructose 6-phosphate (R08575, EC 2.2.1.2). Catalysed by transaldolase: tal (MMG00_01760).
3) Sedoheptulose 7-phosphate + D-Glyceraldehyde 3-phosphate <=> D-Ribose 5-phosphate + D-Xylulose 5-phosphate (R01641, EC 2.2.1.1). Catalysed by transketolase: tkt.
4) D-Xylulose 5-phosphate <=> D-Ribulose 5-phosphate. D-Ribulose 5-phosphate <=> D-Xylulose 5-phosphate (R01529, EC 5.1.3.1). Catalysed by ribulose-phosphate 3-epimerase: rpe (MMG00_07510).
5) D-Ribulose 5-phosphate <=> D-Ribose 5-phosphate. D-Ribose 5-phosphate <=> D-Ribulose 5-phosphate (R01056, EC 5.3.1.6). Catalysed by ribose 5-phosphate isomerase A: rpiA (MMG00_12490).

Phenylalanine biosynthesis, chorismate => phenylpyruvate => phenylalanine (module M00024, complete in this genome)
1) Chorismate <=> Prephenate (R01715, EC 5.4.99.5). Catalysed by chorismate mutase / prephenate dehydratase: pheA (MMG00_10305).
2) Prephenate => Phenylpyruvate. Prephenate <=> Phenylpyruvate + H2O + CO2 (R01373, EC 4.2.1.51). Catalysed by chorismate mutase / prephenate dehydratase: pheA.
3) Phenylpyruvate => L-Phenylalanine. L-Phenylalanine + 2-Oxoglutarate <=> Phenylpyruvate + L-Glutamate (R00694, EC 2.6.1.57, 2.6.1.9). Catalysed by histidinol-phosphate aminotransferase: hisC (MMG00_05515); aromatic-amino-acid transaminase: MMG00_13115.

Citrate cycle, first carbon oxidation, oxaloacetate => 2-oxoglutarate (module M00010, complete in this genome)
1) Oxaloacetate + Acetyl-CoA => Citrate. Citrate + CoA <=> Acetyl-CoA + H2O + Oxaloacetate (R00351, EC 2.3.3.1, 2.3.3.5). Catalysed by citrate synthase: MMG00_11615; 2-methylcitrate synthase: prpC (MMG00_11460).
2) Citrate => Isocitrate. Citrate <=> cis-Aconitate + H2O (R01325, EC 4.2.1.3). Catalysed by aconitate hydratase: acnA (MMG00_04835). Then: Isocitrate <=> cis-Aconitate + H2O (R01900, EC 4.2.1.3). Catalysed by aconitate hydratase: acnA. Alternatively: Citrate <=> Isocitrate (R01324, EC 4.2.1.3). Catalysed by aconitate hydratase: acnA.
3) Isocitrate => 2-Oxoglutarate. Isocitrate + NADP+ <=> Oxalosuccinate + NADPH + H+ (R01899, EC 1.1.1.42). Catalysed by isocitrate dehydrogenase: MMG00_06110, icd (MMG00_11385). Then: Oxalosuccinate <=> 2-Oxoglutarate + CO2 (R00268, EC 1.1.1.42). Catalysed by isocitrate dehydrogenase: MMG00_06110, icd. Alternatively: Isocitrate + NADP+ <=> 2-Oxoglutarate + CO2 + NADPH + H+ (R00267, EC 1.1.1.42). Catalysed by isocitrate dehydrogenase: MMG00_06110, icd.

Proline biosynthesis, glutamate => proline (module M00015, complete in this genome)
1) L-Glutamate => L-Glutamyl 5-phosphate. ATP + L-Glutamate <=> ADP + L-Glutamyl 5-phosphate (R00239, EC 2.7.2.11). Catalysed by glutamate 5-kinase: proB (MMG00_05040).
2) L-Glutamyl 5-phosphate => L-Glutamate 5-semialdehyde. L-Glutamate 5-semialdehyde + Orthophosphate + NADP+ <=> L-Glutamyl 5-phosphate + NADPH + H+ (R03313, EC 1.2.1.41). Catalysed by glutamate-5-semialdehyde dehydrogenase: MMG00_06625.
3) L-Glutamate 5-semialdehyde => (S)-1-Pyrroline-5-carboxylate. L-Glutamate 5-semialdehyde <=> (S)-1-Pyrroline-5-carboxylate + H2O (R03314). Non-enzymatic.
4) (S)-1-Pyrroline-5-carboxylate => L-Proline. L-Proline + NADP+ <=> (S)-1-Pyrroline-5-carboxylate + NADPH + H+ (R01251, EC 1.5.1.2). Catalysed by pyrroline-5-carboxylate reductase: proC (MMG00_08235).

Arginine biosynthesis, ornithine => arginine (module M00844, complete in this genome)
1) Carbamoyl phosphate + L-Ornithine => L-Citrulline. Carbamoyl phosphate + L-Ornithine <=> Orthophosphate + L-Citrulline (R01398, EC 2.1.3.3). Catalysed by ornithine carbamoyltransferase: argF (MMG00_09690).
2) L-Citrulline + L-Aspartate => N-(L-Arginino)succinate. ATP + L-Citrulline + L-Aspartate <=> AMP + Diphosphate + N-(L-Arginino)succinate (R01954, EC 6.3.4.5). Catalysed by argininosuccinate synthase: MMG00_02855.
3) N-(L-Arginino)succinate => L-Arginine + Fumarate. N-(L-Arginino)succinate <=> Fumarate + L-Arginine (R01086, EC 4.3.2.1). Catalysed by argininosuccinate lyase: argH (MMG00_01750).

Cysteine biosynthesis, serine => cysteine (module M00021, complete in this genome)
1) L-Serine => O-Acetyl-L-serine. L-Serine + Acetyl-CoA <=> O-Acetyl-L-serine + CoA (R00586, EC 2.3.1.30). Catalysed by serine O-acetyltransferase: cysE (MMG00_08030).
2) O-Acetyl-L-serine + Hydrogen sulfide => L-Cysteine. O-Acetyl-L-serine + Hydrogen sulfide <=> L-Cysteine + Acetate (R00897, EC 2.5.1.47). Catalysed by cysteine synthase: cysK (MMG00_11060).

Histidine biosynthesis, PRPP => histidine (module M00026, partly present)
1) 5-Phospho-alpha-D-ribose 1-diphosphate => 1-(5-Phospho-D-ribosyl)-ATP. 1-(5-Phospho-D-ribosyl)-ATP + Diphosphate <=> ATP + 5-Phospho-alpha-D-ribose 1-diphosphate (R01071, EC 2.4.2.17). Catalysed by ATP phosphoribosyltransferase: hisG (MMG00_05525).
2) 1-(5-Phospho-D-ribosyl)-ATP => Phosphoribosyl-AMP. 1-(5-Phospho-D-ribosyl)-ATP + H2O <=> Phosphoribosyl-AMP + Diphosphate (R04035, EC 3.6.1.31). Catalysed by phosphoribosyl-AMP cyclohydrolase / phosphoribosyl-ATP pyrophosphohydrolase: hisIE (MMG00_05495).
3) Phosphoribosyl-AMP => 5-(5-Phospho-D-ribosylaminoformimino)-1-(5-phosphoribosyl)-imidazole-4-carboxamide. Phosphoribosyl-AMP + H2O <=> 5-(5-Phospho-D-ribosylaminoformimino)-1-(5-phosphoribosyl)-imidazole-4-carboxamide (R04037, EC 3.5.4.19). Catalysed by phosphoribosyl-AMP cyclohydrolase / phosphoribosyl-ATP pyrophosphohydrolase: hisIE.
4) 5-(5-Phospho-D-ribosylaminoformimino)-1-(5-phosphoribosyl)-imidazole-4-carboxamide <=> N-(5'-Phospho-D-1'-ribulosylformimino)-5-amino-1-(5''-phospho-D-ribosyl)-4-imidazolecarboxamide (R04640, EC 5.3.1.16). Catalysed by phosphoribosylformimino-5-aminoimidazole carboxamide ribotide isomerase: hisA (MMG00_05505).
5) N-(5'-Phospho-D-1'-ribulosylformimino)-5-amino-1-(5''-phospho-D-ribosyl)-4-imidazolecarboxamide => D-erythro-1-(Imidazol-4-yl)glycerol 3-phosphate. Reaction R04558.
6) D-erythro-1-(Imidazol-4-yl)glycerol 3-phosphate => 3-(Imidazol-4-yl)-2-oxopropyl phosphate. D-erythro-1-(Imidazol-4-yl)glycerol 3-phosphate <=> 3-(Imidazol-4-yl)-2-oxopropyl phosphate + H2O (R03457, EC 4.2.1.19). Catalysed by imidazoleglycerol-phosphate dehydratase / histidinol-phosphatase: hisB (MMG00_05510).
7) 3-(Imidazol-4-yl)-2-oxopropyl phosphate => L-Histidinol phosphate. L-Histidinol phosphate + 2-Oxoglutarate <=> 3-(Imidazol-4-yl)-2-oxopropyl phosphate + L-Glutamate (R03243, EC 2.6.1.9). Catalysed by histidinol-phosphate aminotransferase: hisC.
8) L-Histidinol phosphate => L-Histidinol. L-Histidinol phosphate + H2O <=> L-Histidinol + Orthophosphate (R03013, EC 3.1.3.15). Catalysed by imidazoleglycerol-phosphate dehydratase / histidinol-phosphatase: hisB; histidinol-phosphatase: MMG00_13970.
9) L-Histidinol => L-Histidinal. L-Histidinol + NAD+ <=> L-Histidinal + NADH + H+ (R03012, EC 1.1.1.23). Catalysed by histidinol dehydrogenase: hisD (MMG00_05520).
10) L-Histidinal => L-Histidine. L-Histidinal + H2O + NAD+ <=> L-Histidine + NADH + H+ (R01163, EC 1.1.1.23). Catalysed by histidinol dehydrogenase: hisD.

Methionine biosynthesis, aspartate => homoserine => methionine (module M00017, partly present)
1) L-Aspartate => 4-Phospho-L-aspartate. Reaction R00480 (MMG00_07205), as in step 1 of module M00526.
2) 4-Phospho-L-aspartate => L-Aspartate 4-semialdehyde. Reaction R02291 (asd), as in step 2 of module M00526.
3) L-Aspartate 4-semialdehyde => L-Homoserine. L-Homoserine + NAD+ <=> L-Aspartate 4-semialdehyde + NADH + H+ (R01773, EC 1.1.1.3). Catalysed by homoserine dehydrogenase: MMG00_02810. Alternatively: L-Homoserine + NADP+ <=> L-Aspartate 4-semialdehyde + NADPH + H+ (R01775, EC 1.1.1.3). Catalysed by homoserine dehydrogenase: MMG00_02810.
4) L-Homoserine => O-Succinyl-L-homoserine. Succinyl-CoA + L-Homoserine <=> CoA + O-Succinyl-L-homoserine (R01777, EC 2.3.1.46). Catalysed by homoserine O-succinyltransferase/O-acetyltransferase: metA (MMG00_13730).
5) O-Succinyl-L-homoserine => L-Cystathionine. Reaction R03260.
6) From the product of step 3: L-Homoserine => O-Phospho-L-homoserine. Reaction R01771.
7) O-Phospho-L-homoserine => L-Cystathionine. Reaction R13363.
8) L-Cystathionine => L-Homocysteine. L-Cystathionine + H2O <=> L-Homocysteine + Ammonia + Pyruvate (R01286, EC 4.4.1.13). Catalysed by cysteine-S-conjugate beta-lyase: MMG00_07285.
9) L-Homocysteine => L-Methionine. 5-Methyltetrahydropteroyltri-L-glutamate + L-Homocysteine <=> Tetrahydropteroyltri-L-glutamate + L-Methionine (R04405, EC 2.1.1.14). Catalysed by 5-methyltetrahydropteroyltriglutamate--homocysteine methyltransferase: MMG00_00345, metE (MMG00_11125).

Tryptophan biosynthesis, chorismate => tryptophan (module M00023, partly present)
1) Chorismate => Anthranilate. Chorismate + Ammonia <=> Anthranilate + Pyruvate + H2O (R00985, EC 4.1.3.27). Catalysed by anthranilate synthase component I: MMG00_11505. Alternatively: Chorismate + L-Glutamine <=> Anthranilate + Pyruvate + L-Glutamate (R00986, EC 4.1.3.27). Catalysed by anthranilate synthase component I: MMG00_11505.
2) Anthranilate => N-(5-Phospho-D-ribosyl)anthranilate. N-(5-Phospho-D-ribosyl)anthranilate + Diphosphate <=> Anthranilate + 5-Phospho-alpha-D-ribose 1-diphosphate (R01073, EC 2.4.2.18). Catalysed by anthranilate phosphoribosyltransferase: trpD (MMG00_03275).
3) N-(5-Phospho-D-ribosyl)anthranilate <=> 1-(2-Carboxyphenylamino)-1-deoxy-D-ribulose 5-phosphate (R03509, EC 5.3.1.24). Catalysed by indole-3-glycerol phosphate synthase / phosphoribosylanthranilate isomerase: trpCF (MMG00_03280).
4) 1-(2-Carboxyphenylamino)-1-deoxy-D-ribulose 5-phosphate => Indoleglycerol phosphate. 1-(2-Carboxyphenylamino)-1-deoxy-D-ribulose 5-phosphate <=> Indoleglycerol phosphate + CO2 + H2O (R03508, EC 4.1.1.48). Catalysed by indole-3-glycerol phosphate synthase / phosphoribosylanthranilate isomerase: trpCF.
5) Indoleglycerol phosphate => L-Tryptophan. L-Serine + Indoleglycerol phosphate <=> L-Tryptophan + D-Glyceraldehyde 3-phosphate + H2O (R02722, EC 4.2.1.20). Catalysed by tryptophan synthase alpha chain: trpA (MMG00_03290); tryptophan synthase beta chain: trpB (MMG00_03285).

Isoleucine biosynthesis, pyruvate => 2-oxobutanoate (module M00535, partly present)
1) Pyruvate => (R)-2-Methylmalate. Reaction R07399.
2) (R)-2-Methylmalate => 2-Methylmaleate. (R)-2-Methylmalate <=> 2-Methylmaleate + H2O (R03896, EC 4.2.1.35). Catalysed by 3-isopropylmalate/(R)-2-methylmalate dehydratase large subunit: leuC (MMG00_05045); 3-isopropylmalate/(R)-2-methylmalate dehydratase small subunit: leuD (MMG00_05050).
3) 2-Methylmaleate => D-erythro-3-Methylmalate. 2-Methylmaleate + H2O <=> D-erythro-3-Methylmalate (R03898, EC 4.2.1.35). Catalysed by 3-isopropylmalate/(R)-2-methylmalate dehydratase large subunit: leuC; 3-isopropylmalate/(R)-2-methylmalate dehydratase small subunit: leuD.
4) D-erythro-3-Methylmalate => 2-Oxobutanoate. 2-Oxobutanoate + CO2 + NADH + H+ <=> D-erythro-3-Methylmalate + NAD+ (R00994, EC 1.1.1.85). Catalysed by 3-isopropylmalate dehydrogenase: leuB (MMG00_03710).

Serine biosynthesis, glycerate-3P => serine (module M00020, partly present)
1) 3-Phospho-D-glycerate <=> 3-Phosphonooxypyruvate. 3-Phospho-D-glycerate + NAD+ <=> 3-Phosphonooxypyruvate + NADH + H+ (R01513, EC 1.1.1.95). Catalysed by D-3-phosphoglycerate dehydrogenase / 2-oxoglutarate reductase: serA (MMG00_07795).
2) 3-Phosphonooxypyruvate <=> O-Phospho-L-serine. O-Phospho-L-serine + 2-Oxoglutarate <=> 3-Phosphonooxypyruvate + L-Glutamate (R04173, EC 2.6.1.52). Catalysed by phosphoserine aminotransferase: serC (MMG00_04445).
3) O-Phospho-L-serine => L-Serine. Reaction R00582.

Formaldehyde assimilation, ribulose monophosphate pathway (module M00345, partly present)
1) D-Ribulose 5-phosphate + Formaldehyde <=> D-arabino-Hex-3-ulose 6-phosphate. Reaction R05338.
2) D-arabino-Hex-3-ulose 6-phosphate <=> D-Fructose 6-phosphate. Reaction R05339.
3) D-Fructose 6-phosphate <=> D-Fructose 1,6-bisphosphate. ATP + D-Fructose 6-phosphate <=> ADP + D-Fructose 1,6-bisphosphate (R00756, EC 2.7.1.11). Catalysed by ATP-dependent phosphofructokinase / diphosphate-dependent phosphofructokinase: MMG00_09475.
4) D-Fructose 1,6-bisphosphate <=> D-Glyceraldehyde 3-phosphate. D-Fructose 1,6-bisphosphate <=> Glycerone phosphate + D-Glyceraldehyde 3-phosphate (R01068, EC 4.1.2.13). Catalysed by fructose-bisphosphate aldolase, class II: fbaA (MMG00_07405).

Further reactions
  N-Succinyl-2-L-amino-6-oxoheptanedioate => N-Succinyl-LL-2,6-diaminoheptanedioate. N-Succinyl-LL-2,6-diaminoheptanedioate + 2-Oxoglutarate <=> N-Succinyl-2-L-amino-6-oxoheptanedioate + L-Glutamate (R04475, EC 2.6.1.17). Catalysed by acetylornithine/N-succinyldiaminopimelate aminotransferase: MMG00_06840.
  N-Acetyl-L-citrulline => L-Citrulline. N-Acetyl-L-citrulline + H2O <=> Acetate + L-Citrulline (R09107, EC 3.5.1.16). Catalysed by acetylornithine deacetylase: MMG00_09045.
  L-Threonine => 2-Oxobutanoate. L-Threonine <=> 2-Oxobutanoate + Ammonia (R00996, EC 4.3.1.19). Catalysed by threonine dehydratase: ilvA (MMG00_08525).
  L-Methionine => S-Adenosyl-L-methionine. Orthophosphate + Diphosphate + S-Adenosyl-L-methionine <=> ATP + L-Methionine + H2O (R00177, EC 2.5.1.6). Catalysed by S-adenosylmethionine synthetase: metK (MMG00_02685).
  S-Adenosyl-L-homocysteine => S-Ribosyl-L-homocysteine. S-Adenosyl-L-homocysteine + H2O <=> S-Ribosyl-L-homocysteine + Adenine (R00194, EC 3.2.2.9). Catalysed by adenosylhomocysteine nucleosidase: MMG00_05385.
  O-Phospho-L-homoserine => L-Threonine. O-Phospho-L-homoserine + H2O <=> L-Threonine + Orthophosphate (R01466, EC 4.2.3.1). Catalysed by threonine synthase: thrC (MMG00_07800).
  3-(4-Hydroxyphenyl)pyruvate => L-Tyrosine. L-Tyrosine + 2-Oxoglutarate <=> 3-(4-Hydroxyphenyl)pyruvate + L-Glutamate (R00734, EC 2.6.1.57, 2.6.1.9). Catalysed by histidinol-phosphate aminotransferase: hisC; aromatic-amino-acid transaminase: MMG00_13115.
  Prephenate => L-Arogenate. Oxaloacetate + L-Arogenate <=> L-Aspartate + Prephenate (R01731, EC 2.6.1.57). Catalysed by aromatic-amino-acid transaminase: MMG00_13115.
  L-Arogenate => L-Phenylalanine. L-Arogenate <=> L-Phenylalanine + H2O + CO2 (R00691, EC 4.2.1.51). Catalysed by chorismate mutase / prephenate dehydratase: pheA.
  D-Ribose 5-phosphate => 5-Phospho-alpha-D-ribose 1-diphosphate. ATP + D-Ribose 5-phosphate <=> AMP + 5-Phospho-alpha-D-ribose 1-diphosphate (R01049, EC 2.7.6.1). Catalysed by ribose-phosphate pyrophosphokinase: MMG00_02665.
  Pyruvate => Oxaloacetate. ATP + Pyruvate + HCO3- <=> ADP + Orthophosphate + Oxaloacetate (R00344, EC 6.4.1.1). Catalysed by pyruvate carboxylase: MMG00_07040.
  3-Methyl-2-oxobutanoic acid => alpha-Isopropylmalate. alpha-Isopropylmalate + CoA <=> Acetyl-CoA + 3-Methyl-2-oxobutanoic acid + H2O (R01213, EC 2.3.3.13). Catalysed by 2-isopropylmalate synthase: leuA (MMG00_02680).
  alpha-Isopropylmalate => (2R,3S)-3-Isopropylmalate. (2R,3S)-3-Isopropylmalate <=> alpha-Isopropylmalate (R10170, EC 4.2.1.33). Catalysed by 3-isopropylmalate/(R)-2-methylmalate dehydratase large subunit: leuC; 3-isopropylmalate/(R)-2-methylmalate dehydratase small subunit: leuD.
  (2R,3S)-3-Isopropylmalate => 4-Methyl-2-oxopentanoate. (2R,3S)-3-Isopropylmalate + NAD+ <=> 4-Methyl-2-oxopentanoate + CO2 + NADH + H+ (R10052, EC 1.1.1.85). Catalysed by 3-isopropylmalate dehydrogenase: leuB.
  L-Aspartate => L-Asparagine. ATP + L-Aspartate + L-Glutamine + H2O <=> AMP + Diphosphate + L-Asparagine + L-Glutamate (R00578, EC 6.3.5.4). Catalysed by asparagine synthase (glutamine-hydrolysing): MMG00_13490.
  L-Glutamate => L-Glutamine. ATP + L-Glutamate + Ammonia <=> ADP + Orthophosphate + L-Glutamine (R00253, EC 6.3.1.2). Catalysed by glutamine synthetase: glnA (MMG00_07680).
  Glycine <=> L-Serine. 5,10-Methylenetetrahydrofolate + Glycine + H2O <=> Tetrahydrofolate + L-Serine (R00945, EC 2.1.2.1). Catalysed by glycine hydroxymethyltransferase: MMG00_01590.
  L-Serine => Pyruvate. L-Serine <=> Pyruvate + Ammonia (R00220, EC 4.3.1.19). Catalysed by threonine dehydratase: ilvA.
  (S)-1-Pyrroline-5-carboxylate => L-Proline. L-Proline + NAD+ <=> (S)-1-Pyrroline-5-carboxylate + NADH + H+ (R01248, EC 1.5.1.2). Catalysed by pyrroline-5-carboxylate reductase: proC.
  O-Phospho-L-serine => L-Cysteine. O-Phospho-L-serine + Hydrogen sulfide <=> L-Cysteine + Orthophosphate (R07274, EC 2.5.1.47). Catalysed by cysteine synthase: cysK.
  L-Histidinol => L-Histidine. L-Histidinol + 2 NAD+ + H2O <=> L-Histidine + 2 NADH + 2 H+ (R01158, EC 1.1.1.23). Catalysed by histidinol dehydrogenase: hisD.
  L-Leucine <=> 4-Methyl-2-oxopentanoate. L-Leucine + 2-Oxoglutarate <=> 4-Methyl-2-oxopentanoate + L-Glutamate (R01090, EC 2.6.1.42). Catalysed by branched-chain amino acid aminotransferase: MMG00_07315.

Modules complete in this genome
  Lysine biosynthesis, DAP dehydrogenase pathway, aspartate => lysine (M00526)
  Valine/isoleucine biosynthesis, pyruvate => valine / 2-oxobutanoate => isoleucine (M00019)
  Cysteine biosynthesis, serine => cysteine (M00021)
  Shikimate pathway, phosphoenolpyruvate + erythrose-4P => chorismate (M00022)
  Phenylalanine biosynthesis, chorismate => phenylpyruvate => phenylalanine (M00024)
  Tyrosine biosynthesis, chorismate => HPP => tyrosine (M00025)
  Ornithine biosynthesis, glutamate => ornithine (M00028)
  Citrate cycle, first carbon oxidation, oxaloacetate => 2-oxoglutarate (M00010)
  Glycolysis, core module involving three-carbon compounds (M00002)
  PRPP biosynthesis, ribose-5P => PRPP (M00005)
  Pentose phosphate pathway, non-oxidative phase, fructose-6P => ribose-5P (M00007)
  Proline biosynthesis, glutamate => proline (M00015)
  Isoleucine biosynthesis, threonine => 2-oxobutanoate => isoleucine (M00570)
  Leucine biosynthesis, 2-oxoisovalerate => 2-oxoisocaproate (M00432)
  Arginine biosynthesis, ornithine => arginine (M00844)
